AGORA2 Helicobacter pylori NQ4200: genome-scale metabolic model of Helicobacter pylori NQ4200 (version 2.01)
AGORA2 reconstructs the metabolism of human-associated microbes: drafts from KBase/ModelSEED refined with the DEMETER pipeline (Heinken et al. 2023, PMID 36658342).

The model has 1274 reactions, 1323 metabolites and 621 genes. Metabolites by compartment: cytoplasm 1111, extracellular 106, periplasm 106.
Reactions are grouped by the subsystem they have in other AGORA2 strains.

Subsystems (reactions, genes):
- Transport, periplasmatic: 204, 0
- Glycerophospholipid metabolism: 148, 33
- Exchange/demand reaction: 120, 107
- Fatty acid synthesis: 99, 6
- Nucleotide interconversion: 52, 28
- Cell wall biosynthesis: 35, 26
- Lipopolysaccharide biosynthesis: 31, 20
- Folate metabolism: 25, 20
- Arginine and proline metabolism: 24, 32
- Glycolysis/gluconeogenesis: 21, 21
- Pentose phosphate pathway: 20, 17
- Ubiquinone and other terpenoid-quinone biosynthesis: 19, 8
- Peptide metabolism: 18, 2
- Xenobiotics metabolism: 18, 10
- Valine, leucine, and isoleucine metabolism: 15, 8
- Citric acid cycle: 15, 16
- Glycine, serine, alanine, and threonine metabolism: 15, 17
- NAD metabolism: 15, 12
- Terpenoid backbone biosynthesis: 14, 9
- Lysine metabolism: 13, 18
- Tryptophan metabolism: 13, 21
- Methionine and cysteine metabolism: 13, 12
- Flavonoid, isoflavonoid, and polyphenol metabolism: 13, 8
- Vitamin B6 metabolism: 12, 13
- CoA synthesis: 11, 10
- Purine synthesis: 11, 6
- Miscellaneous: 11, 19
- Vitamin B2 metabolism: 11, 11
- Purine catabolism: 10, 11
- Vitamin B12 metabolism: 10, 1
- Alanine and aspartate metabolism: 10, 10
- Phenylalanine metabolism: 10, 12
- Fatty acid oxidation: 9, 6
- Pyruvate metabolism: 9, 16
- Pyrimidine synthesis: 9, 11
- Fructose and mannose metabolism: 9, 11
- Glutathione metabolism: 8, 5
- Aminosugar metabolism: 8, 11
- Biotin metabolism: 8, 8
- Heme synthesis: 8, 8
- Pyrimidine catabolism: 7, 6
- Propanoate metabolism: 7, 9
- Glutamate metabolism: 7, 8
- Thiamine metabolism: 7, 12
- Tyrosine metabolism: 6, 7
- Pentose and glucuronate interconversions: 6, 7
- Respiration: 6, 6
- Sulfur metabolism: 5, 7
- Urea cycle: 5, 8
- Nucleotide sugar metabolism: 4, 2
- Phenylpropanoid biosynthesis: 4, 2
- Galactose metabolism: 4, 8
- Cholesterol metabolism: 4, 3
- O-glycan degradation: 4, 1
- Vitamin A metabolism: 4, 4
- Unassigned: 4, 3
- Beta-alanine metabolism: 3, 4
- N-glycan degradation: 3, 3
- Bile acid metabolism: 3, 1
- Tetrahydrobiopterin metabolism: 3, 2
- Methane metabolism: 3, 2
- Inositol phosphate metabolism: 3, 4
- ROS detoxification: 3, 7
- Ascorbate and aldarate metabolism: 2, 3
- Zeatin biosynthesis: 2, 2
- Aminobenzoate degradation: 2, 2
- Nucleotide salvage pathway: 2, 3
- Atrazine degradation: 2, 2
- Oxidative phosphorylation: 2, 3
- Squalene and cholesterol synthesis: 2, 3
- tRNA Charging: 2, 3
- Glyoxylate and dicarboxylate metabolism: 2, 1
- Selenoamino acid metabolism: 2, 2
- Histidine metabolism: 2, 3
- Taurine and hypotaurine metabolism: 2, 4
- Limonene and pinene degradation: 2, 2
- Benzoate degradation: 1, 1
- Butanoate metabolism: 1, 2
- Carbon fixation pathways in prokaryotes: 1, 2
- Plant polysaccharide degradation: 1, 1
- Steroid metabolism: 1, 1
- Transport, extracellular: 1, 0
- C5-branched dibasic acid metabolism: 1, 2
- Drug metabolism: 1, 0
- Geraniol degradation: 1, 2
- Sphingolipid metabolism: 1, 2
- Histone phosphorylation: 1, 2
- Naphthalene degradation: 1, 1
- Cyanoamino acid metabolism: 1, 2
- Starch and sucrose metabolism: 1, 1
- Isoquinoline alkaloid biosynthesis: 1, 1
- Others: 1, 2
- CoA catabolism: 1, 1
- Bile acid synthesis: 1, 2
- Reactions with no subsystem: 1, 0